# Cardiolipin Biosynthesis CL(i-13:0/a-21:0/a-13:0/i-24:0)[rac] (SMP0424681)

Organism: Mus musculus
Category: Metabolite Pathway / Metabolic

## Summary
Cardiolipin (CL) is an important component of the inner mitochondrial membrane where it constitutes about 20% of the total lipid composition. It is essential for the optimal function of numerous enzymes that are involved in mitochondrial energy metabolism (Wikipedia). Cardiolipin biosynthesis occurs mainly in the mitochondria, but there also exists an alternative synthesis route for CDP-diacylglycerol that takes place in the endoplasmic reticulum. This second route may supplement this pathway. All membrane-localized enzymes are coloured dark green in the image. First, dihydroxyacetone phosphate (or glycerone phosphate) from glycolysis is used by the cytosolic enzyme glycerol-3-phosphate dehydrogenase [NAD(+)] to synthesize sn-glycerol 3-phosphate. Second, the mitochondrial outer membrane enzyme glycerol-3-phosphate acyltransferase esterifies an acyl-group to the sn-1 position of sn-glycerol 3-phosphate to form 1-acyl-sn-glycerol 3-phosphate (lysophosphatidic acid or LPA). Third, the enzyme 1-acyl-sn-glycerol-3-phosphate acyltransferase converts LPA into phosphatidic acid (PA or 1,2-diacyl-sn-glycerol 3-phosphate) by esterifying an acyl-group to the sn-2 position of the glycerol backbone. PA is then transferred to the inner mitochondrial membrane to continue cardiolipin synthesis. Fourth, magnesium-dependent phosphatidate cytidylyltransferase catalyzes the conversion of PA into CDP-diacylglycerol. Fifth, CDP-diacylglycerol--glycerol-3-phosphate 3-phosphatidyltransferase synthesizes phosphatidylglycerophosphate (PGP). Sixth, phosphatidylglycerophosphatase and protein-tyrosine phosphatase dephosphorylates PGP to form phosphatidylglycerol (PG). Last, cardiolipin synthase catalyzes the synthesis of cardiolipin by transferring a phosphatidyl group from a second CDP-diacylglycerol to PG. It requires a divalent metal cation cofactor.

## Reactions among these elements
1. Dihydroxyacetone phosphate + NADH => Glycerol 3-phosphate + NAD; catalyst: Glycerol-3-phosphate dehydrogenase [NAD(+)], cytoplasmic (Gpd1)
2. Isotridecanoyl-CoA + Glycerol 3-phosphate => Coenzyme A + LysoPA(i-13:0/0:0); catalyst: Glycerol-3-phosphate acyltransferase
3. LysoPA(i-13:0/0:0) + Anteisoheneicosanoyl-CoA => PA(i-13:0/a-21:0) + Coenzyme A; catalyst: 1-Acyl-sn-glycerol-3-phosphate acyltransferase epsilon
4. Cytidine triphosphate + PA(i-13:0/a-21:0) => Pyrophosphate + CDP-DG(i-13:0/a-21:0); catalyst: Phosphatidate cytidylyltransferase 2
5. CDP-DG(i-13:0/a-21:0) + Glycerol 3-phosphate => PGP(i-13:0/a-21:0) + Cytidine monophosphate; catalyst: CDP-diacylglycerol--glycerol-3-phosphate 3-phosphatidyltransferase, mitochondrial

## Proteins
Glycerol-3-phosphate dehydrogenase [NAD(+)], cytoplasmic (Gpd1, P13707); Glycerol-3-phosphate dehydrogenase [NAD(+)], cytoplasmic (Gpd1, Q5DTS5); 1-Acyl-sn-glycerol-3-phosphate acyltransferase epsilon (Agpat5, Q9D1E8); 1-acyl-sn-glycerol-3-phosphate acyltransferase epsilon (Agpat5, Q8CGN6); Phosphatidate cytidylyltransferase 2 (Cds2, Q99L43); Phosphatidate cytidylyltransferase 2 (Cds2, Q6NSU1); CDP-diacylglycerol--glycerol-3-phosphate 3-phosphatidyltransferase, mitochondrial (Pgs1, Q8BHF7); CDP-diacylglycerol--glycerol-3-phosphate 3-phosphatidyltransferase, mitochondrial (Pgs1, Q8R4R7); Phosphatidylglycerophosphatase and protein-tyrosine phosphatase 1 (Ptpmt1, Q66GT5); Phosphatidylglycerophosphatase and protein-tyrosine phosphatase 1 (Ptpmt1, Q9D622); Glycerol-3-phosphate acyltransferase; Cardiolipin synthase

## Genes in the diagram
Gpam, Crls1

## Metabolites
Anteisoheneicosanoyl-CoA; CDP-DG(a-13:0/i-24:0); CDP-DG(i-13:0/a-21:0); Coenzyme A; Cytidine monophosphate; Cytidine triphosphate; Dihydroxyacetone phosphate; Glycerol 3-phosphate; Hydrogen Ion; Isotridecanoyl-CoA; LysoPA(i-13:0/0:0); NAD; NADH; PA(i-13:0/a-21:0); PG(16:0/16:0); PGP(i-13:0/a-21:0); Phosphate; Pyrophosphate; Water

## References
PMID 3027100, PMID 3755721, PMID 3015943, PMID 1721057, PMID 16682971, PMID 16141072